Organism: Mus musculus
Category: Metabolic

## Description
A triglyceride (TG, triacylglycerol, TAG, or triacylglyceride) is an ester derived from glycerol and three fatty acids. Triglycerides are the main constituents of body fat in humans and other animals, as well as vegetable fat. They are also present in the blood to enable the bidirectional transference of adipose fat and blood glucose from the liver, and are a major component of human skin oils (Wikipedia). De novo biosynthesis of triglycerides is also known as the phosphatidic acid pathway, and it is mainly associated with the liver and adipose tissue. All membrane-localized enzymes are coloured dark green in the image. First, dihydroxyacetone phosphate (or glycerone phosphate) from glycolysis is used by the cytosolic enzyme glycerol-3-phosphate dehydrogenase [NAD(+)] to synthesize sn-glycerol 3-phosphate. Second, the mitochondrial outer membrane enzyme glycerol-3-phosphate acyltransferase esterifies an acyl-group to the sn-1 position of sn-glycerol 3-phosphate to form 1-acyl-sn-glycerol 3-phosphate (lysophosphatidic acid or LPA). The next three steps are localized to the endoplasmic reticulum membrane. The enzyme 1-acyl-sn-glycerol-3-phosphate acyltransferase converts LPA into phosphatidic acid (1,2-diacyl-sn-glycerol 3-phosphate) by esterifying an acyl-group to the sn-2 position of the glycerol backbone. Next, magnesium-dependent phosphatidate phosphatase catalyzes the conversion of phosphatidic acid into diacylglycerol. Last, the enzyme diacylglycerol O-acyltransferase synthesizes triacylglycerol from diacylglycerol and a fatty acyl-CoA.

## Proteins
Diacylglycerol O-acyltransferase 1 (Dgat1, Q9Z2A7); Glycerol-3-phosphate acyltransferase 1, mitochondrial (Gpam, Q61586); Phosphatidate phosphatase LPIN1 (Lpin1, Q91ZP3); 1-acyl-sn-glycerol-3-phosphate acyltransferase beta (Agpat2, Q8K3K7); Glycerol-3-phosphate dehydrogenase [NAD(+)], cytoplasmic (Gpd1, P13707)

## Metabolites
Coenzyme A; DG(18:0/18:1(11Z)/0:0); Dihydroxyacetone phosphate; Docosahexaenoyl-CoA; Glycerol 3-phosphate; Hydrogen Ion; LPA(18:0/0:0); NAD; NADH; PA(18:0/18:1(11Z)); Phosphate; Stearoyl-CoA; TG(18:0/18:1(11Z)/22:6(4Z,7Z,10Z,13Z,16Z,19Z)); Water; cis-Vaccenoyl-CoA

## Steps
1. NADH + Dihydroxyacetone phosphate + Hydrogen Ion => NAD + Glycerol 3-phosphate; catalyst: Glycerol-3-phosphate dehydrogenase [NAD(+)], cytoplasmic (Gpd1)
2. Stearoyl-CoA + Glycerol 3-phosphate => Coenzyme A + LPA(18:0/0:0); catalyst: Glycerol-3-phosphate acyltransferase 1, mitochondrial (Gpam)
3. Transport: LPA(18:0/0:0) [Mitochondrial Outer Membrane] => LPA(18:0/0:0) [Endoplasmic Reticulum Membrane]
4. LPA(18:0/0:0) + cis-Vaccenoyl-CoA => Coenzyme A + PA(18:0/18:1(11Z)); catalyst: 1-acyl-sn-glycerol-3-phosphate acyltransferase beta (Agpat2)
5. Water + PA(18:0/18:1(11Z)) => DG(18:0/18:1(11Z)/0:0) + Phosphate; catalyst: Phosphatidate phosphatase LPIN1 (Lpin1)
6. Docosahexaenoyl-CoA + DG(18:0/18:1(11Z)/0:0) => Coenzyme A + TG(18:0/18:1(11Z)/22:6(4Z,7Z,10Z,13Z,16Z,19Z)); catalyst: Diacylglycerol O-acyltransferase 1 (Dgat1)

## Linked pathways
Glycolysis via Dihydroxyacetone phosphate

Pathway: De Novo Triacylglycerol Biosynthesis TG(18:0/18:1(11Z)/22:6(4Z,7Z,10Z,13Z,16Z,19Z)) (SMP0065841, PW066851)